One subsystem of KBase model GCF_000092645.1, a genome-scale metabolic model of Thermobispora bispora DSM 43833: 6 reactions and 5 genes.
The model file names no subsystems; reactions are grouped by the subsystem or pathway that their identifiers have in BiGG, VMH, KEGG or MetaCyc, so a group may be only a fragment of its pathway.

- ATP + Toxopyrimidine <-> ADP + H+ + 4-Amino-5-phosphomethyl-2-methylpyrimidine in the cytosol. ATP:4-amino-5-hydroxymethyl-2-methylpyrimidine 5-phosphotransferase (EC 2.7.1.49), encoded by TBIS_RS13800. KEGG R03471.
- ATP + H+ + 4-Amino-5-phosphomethyl-2-methylpyrimidine <-> ADP + 4-Amino-2-methyl-5-diphosphomethylpyrimidine in the cytosol. ATP:4-amino-2-methyl-5-phosphomethylpyrimidine phosphotransferase (EC 2.7.4.7), encoded by TBIS_RS13800. KEGG R04509.
- 4-Methyl-5--2-phosphoethyl-thiazole + 4-Amino-2-methyl-5-diphosphomethylpyrimidine <-> PPi + Thiamine phosphate in the cytosol. 2-methyl-4-amino-5-hydroxymethylpyrimidine-diphosphate:4-methyl-5-(2-phosphoethyl)-thiazole 2-methyl-4-aminopyridine-5-methenyltransferase (EC 2.5.1.3), encoded by TBIS_RS06725. KEGG R03223.
- ATP + H+ + Thiamine phosphate <-> ADP + TPP in the cytosol. ATP:thiamin-phosphate phosphotransferase (EC 2.7.4.16), encoded by TBIS_RS13810. KEGG R00617.
- Glycine -> 3 H+ + Iminoglycine in the cytosol. glycine oxidase (EC 1.4.3.19), encoded by TBIS_RS06710. KEGG R07463.
- Pyruvate + H+ + Glyceraldehyde3-phosphate -> CO2 + 1-deoxy-D-xylulose5-phosphate in the cytosol. 1-Deoxy-D-xylulose-5-phosphate pyruvate-lyase (carboxylating) (EC 2.2.1.7), encoded by TBIS_RS11250. KEGG R05636.

Genes: TBIS_RS06725, TBIS_RS13800, TBIS_RS06710, TBIS_RS11250, TBIS_RS13810

Subsystem: Thiamine metabolism